One subsystem of EMBL GEMs Paludibacter propionicigenes WB4, a genome-scale metabolic model of Paludibacter propionicigenes WB4: 13 reactions and 12 genes.
The model file names no subsystems; reactions are grouped by the subsystem or pathway that their identifiers have in BiGG, VMH, KEGG or MetaCyc, so a group may be only a fragment of its pathway.

1. 2-dehydro-3-deoxy-phosphogluconate aldolase, EC 4.1.2.55
   2-Dehydro-3-deoxy-D-gluconate 6-phosphate => Glyceraldehyde 3-phosphate + Pyruvate  (cytosol)
   Genes: WP_013444085.1

2. Transaldolase, EC 2.2.1.2
   Glyceraldehyde 3-phosphate + Sedoheptulose 7-phosphate <=> D-Erythrose 4-phosphate + D-Fructose 6-phosphate  (cytosol)
   Genes: WP_013445814.1

3. Sedoheptulose 1,7-bisphosphate D-glyceraldehyde-3-phosphate-lyase, EC 4.1.2.13
   Sedoheptulose 1,7-bisphosphate <=> Dihydroxyacetone phosphate + D-Erythrose 4-phosphate  (cytosol)
   Genes: WP_013445430.1

4. Transketolase, EC 2.2.1.1
   D-Erythrose 4-phosphate + D-Xylulose 5-phosphate <=> D-Fructose 6-phosphate + Glyceraldehyde 3-phosphate  (cytosol)
   Genes: WP_013443745.1

5. Transketolase, EC 2.2.1.1
   Alpha-D-Ribose 5-phosphate + D-Xylulose 5-phosphate <=> Glyceraldehyde 3-phosphate + Sedoheptulose 7-phosphate  (cytosol)
   Genes: WP_013443745.1

6. Phosphofructokinase (s7p), EC 2.7.1.11
   ATP + Sedoheptulose 7-phosphate => ADP + H+ + Sedoheptulose 1,7-bisphosphate  (cytosol)
   Genes: WP_013446296.1

7. Glucose 6-phosphate dehydrogenase, EC 1.1.1.49
   D-Glucose 6-phosphate + NADP+ <=> 6-phospho-D-glucono-1,5-lactone + H+ + NADPH  (cytosol)
   Genes: WP_013445775.1

8. 6-phosphogluconolactonase, EC 3.1.1.31
   6-phospho-D-glucono-1,5-lactone + H2O => 6-Phospho-D-gluconate + H+  (cytosol)
   Genes: WP_013444520.1 or WP_013445776.1

9. Phosphogluconate dehydrogenase, EC 1.1.1.44
   6-Phospho-D-gluconate + NADP+ => CO2 + NADPH + D-Ribulose 5-phosphate  (cytosol)
   Genes: WP_041620622.1

10. Ribulose 5-phosphate 3-epimerase, EC 5.1.3.1
   D-Ribulose 5-phosphate <=> D-Xylulose 5-phosphate  (cytosol)
   Genes: WP_013446246.1

11. Ribose-5-phosphate isomerase, EC 5.3.1.6
   Alpha-D-Ribose 5-phosphate <=> D-Ribulose 5-phosphate  (cytosol)
   Genes: WP_013445723.1

12. Glucose 6 phosphate isomerase, EC 5.3.1.9
   D-Glucose 6-phosphate <=> Beta D glucose 6 phosphate  (cytosol)
   Genes: WP_013446542.1

13. Beta-D-Glucose-6-phosphate NADP+ 1-oxoreductase, EC 1.1.1.49
   NADP+ + Beta D glucose 6 phosphate => 6-phospho-D-glucono-1,5-lactone + H+ + NADPH  (cytosol)
   Genes: WP_013445775.1

Subsystem: Pentose phosphate pathway